AGORA2 Blautia nov ERR1022426: Alanine and aspartate metabolism
Organism: Blautia nov ERR1022426
8 reactions and 9 genes.

1. Alanine glyoxylate aminotransferase (irreversible) (AGTi), EC 2.6.1.44
   L-alanine + glyoxylate → Glycine + Pyruvate  (cytosol)
   Genes: unknown gene and ERR1022426.contigs.RAST.CDS.1023
   MetaNetX MNXR574

2. Alanine Racemase (ALAR), EC 5.1.1.1
   L-alanine ⇌ D-alanine  (cytosol)
   Genes: ERR1022426.contigs.RAST.CDS.1487
   Rhea 20252; KEGG R00401; MetaNetX MNXR95693

3. D-alanine--D-alanine ligase (EC 6.3.2.4) (ALAALA)
   2 D-alanine + ATP → ADP + D-Alanyl-D-alanine + H+ + phosphate  (cytosol)
   MetaNetX MNXR614

4. Argininosuccinate Synthase (ARGSS), EC 6.3.4.5
   L-aspartate + ATP + L-citrulline → AMP + N(omega)-(L-Arginino)succinate + H+ + Diphosphate  (cytosol)
   Genes: ERR1022426.contigs.RAST.CDS.1400
   Rhea 10935; KEGG R01954; MetaNetX MNXR95949

5. Argininosuccinate Lyase (ARGSL), EC 4.3.2.1
   N(omega)-(L-Arginino)succinate ⇌ L-arginine + Fumarate  (cytosol)
   Genes: ERR1022426.contigs.RAST.CDS.2576
   Rhea 24023; KEGG R01086; MetaNetX MNXR95948

6. asparagine synthetase (ASNS2), EC 6.3.1.1
   L-aspartate + ATP + Ammonium → AMP + L-asparagine + H+ + Diphosphate  (cytosol)
   Genes: ERR1022426.contigs.RAST.CDS.3517
   MetaNetX MNXR81756

7. L-aspartase (ASPT), EC 4.3.1.1
   L-aspartate → Fumarate + Ammonium  (cytosol)
   Genes: ERR1022426.contigs.RAST.CDS.408
   Rhea 16604; KEGG R00490; MetaNetX MNXR96099

8. Aspartate Transaminase (ASPTA), EC 2.6.1.1
   2-Oxoglutarate + L-aspartate ⇌ L-glutamate + Oxaloacetate  (cytosol)
   Genes: ERR1022426.contigs.RAST.CDS.3183 or ERR1022426.contigs.RAST.CDS.1664 or ERR1022426.contigs.RAST.CDS.1322
   Rhea 21827; KEGG R00355; MetaNetX MNXR96079